One subsystem of KB1 (AGStecher/OMM12-Resource), a genome-scale metabolic model of Enterococcus faecalis: 3 reactions and 2 genes.

- H+ + NADH + Maleylacetate → NAD + 3-Oxoadipate in the cytosol. 3-oxoadipate:NAD+ oxidoreductase (EC 1.3.1.32), encoded by QQR11082_1 or QQR12626_1.
- H+ + NADPH + Maleylacetate → NADP + 3-Oxoadipate in the cytosol. 3-oxoadipate:NADP+ oxidoreductase (EC 1.3.1.32), encoded by QQR11082_1 or QQR12626_1.
- H+ + NADH + 5-Methylmaleylacetate → NAD + 2-Methyl-3-oxoadipate in the cytosol. maleylacetate reductase (EC 1.3.1.32), encoded by QQR11082_1 or QQR12626_1.

Subsystem: 1,4-dichlorobenzene degradation